One subsystem of AGORA 1.03 Anaerostipes hadrus DSM 3319, a genome-scale metabolic model of Anaerostipes hadrus DSM 3319: 12 reactions and 12 genes.

- Isocitrate + NADP+ => 2-Oxoglutarate + CO2 + NADPH in the cytosol. Isocitrate Dehydrogenase (NADP), encoded by 649757.3.peg.1675.
- Citrate + CoA + H+ <=> Acetyl-CoA + H2O + Oxaloacetate in the cytosol. Oxaloacetate synthase, reversible, encoded by 649757.3.peg.1151 or 649757.3.peg.1583 or 649757.3.peg.1922.
- ATP + Oxaloacetate <=> ADP + CO2 + Phosphoenolpyruvate in the cytosol. phosphoenolpyruvate carboxykinase, encoded by 649757.3.peg.1739.
- FADH2 + Ubiquinone-8 <=> FAD + Ubiquinol-8 in the cytosol. succinate dehyrdogenase, encoded by g.32259.CDS.1800 and g.32259.CDS.1927.
- Fumarate + Menaquinol 8 => Menaquinone 8 + Succinate in the cytosol. fumarate reductase, encoded by (g.32259.CDS.1800 and g.32259.CDS.1927) or g.32259.CDS.1927.
- Menaquinone 8 + Succinate => Fumarate + Menaquinol 8 in the cytosol. succinate dehydrogenase (irreversible) (menaquinone8), encoded by 649757.3.peg.1597 and 649757.3.peg.1598.
- 2-Demethylmenaquinol 8 + Fumarate => 2-Demethylmenaquinone 8 + Succinate in the cytosol. fumarate reductase (EC 1.3.99.1), encoded by (g.32259.CDS.1800 and g.32259.CDS.1927) or g.32259.CDS.1927.
- FAD + Succinate <=> FADH2 + Fumarate in the cytosol. succinate dehydrogenase (EC 1.3.5.1), encoded by g.32259.CDS.1800 and unknown gene and g.32259.CDS.1927.
- Fumarate + Ubiquinol-8 => Ubiquinone-8 + Succinate in the cytosol. fumarate reductase, no gene assigned.
- Ubiquinone-8 + Succinate => Fumarate + Ubiquinol-8 in the cytosol. succinate dehydrogenase (irreversible), encoded by (g.32259.CDS.1800 and g.32259.CDS.1927) or g.32259.CDS.1927.
- Fumarate + H2O <=> (S)-malate(2-) in the cytosol. Fumarase (EC 4.2.1.2), encoded by 649757.3.peg.538 or 649757.3.peg.539.
- (S)-malate(2-) + NAD+ => CO2 + NADH + pyruvate in the cytosol. malic enzyme (NAD) (EC 1.1.1.38, 1.1.1.39), encoded by g.32259.CDS.13.

Genes: g.32259.CDS.1800, g.32259.CDS.1927, 649757.3.peg.538, 649757.3.peg.539, 649757.3.peg.1675, g.32259.CDS.13, 649757.3.peg.1151, 649757.3.peg.1583, 649757.3.peg.1922, 649757.3.peg.1739, 649757.3.peg.1597, 649757.3.peg.1598

Subsystem: Citric acid cycle